Metabolic pathways - Cottoperca gobio (part 7 of 13)
KEGG pathway cgob01100
Organism: Cottoperca gobio (Eukaryotes > Animals > Fishes > other Teleostei)
Genes are placed on KEGG's reference pathway by orthology. The organism may not use every step.

Further reactions
- L-Aspartate <=> beta-Alanine. L-Aspartate <=> beta-Alanine + CO2 (R00489, EC 4.1.1.11, 4.1.1.15). Catalysed by glutamate decarboxylase: 115022477, gad3, gad2, gad1; sulfinoalanine decarboxylase / aspartate 1-decarboxylase: csad (115011416).
- Acetoacetate <=> (R)-3-Hydroxybutanoate. (R)-3-Hydroxybutanoate + NAD+ <=> Acetoacetate + NADH + H+ (R01361, EC 1.1.1.30). Catalysed by 3-hydroxybutyrate dehydrogenase: bdh1 (115025728).
- Spermine <=> 3-Aminopropanal. Spermine + Oxygen + H2O <=> Spermidine + 3-Aminopropanal + Hydrogen peroxide (R09076, EC 1.5.3.16). Catalysed by spermine oxidase: smox (115010284).
- 3-Aminopropanal <=> beta-Alanine. 3-Aminopropanal + NAD+ + H2O <=> beta-Alanine + NADH + H+ (R00904, EC 1.2.1.3, 1.2.1.5). Catalysed by aldehyde dehydrogenase (NAD+): aldh16a1, aldh3a2a, 115018178, aldh3a2b; aldehyde dehydrogenase (NAD(P)+): aldh3b4 (115014103); aldehyde dehydrogenase family 9 member A1: aldh9a1a.1, aldh9a1b; aldehyde dehydrogenase family 7 member A1: aldh7a1.
- dTDP-glucose <=> dTDP-4-oxo-6-deoxy-D-glucose. dTDP-glucose <=> dTDP-4-oxo-6-deoxy-D-glucose + H2O (R06513, EC 4.2.1.46). Catalysed by dTDP-glucose 4,6-dehydratase: tgds (115019290).
- N-Acetyl-alpha-D-galactosamine 1-phosphate <=> UDP-N-acetyl-D-galactosamine. UTP + N-Acetyl-alpha-D-galactosamine 1-phosphate <=> Diphosphate + UDP-N-acetyl-D-galactosamine (R10183, EC 2.7.7.83). Catalysed by UDP-N-acetylglucosamine/UDP-N-acetylgalactosamine diphosphorylase: uap1.
- Glycerone <=> Glycerone phosphate. ATP + Glycerone <=> ADP + Glycerone phosphate (R01011, EC 2.7.1.29). Catalysed by triose/dihydroxyacetone kinase / FAD-AMP lyase (cyclizing): tkfc (115023703).
- (S)-Malate <=> Pyruvate + CO2. (S)-Malate + NADP+ <=> Pyruvate + CO2 + NADPH + H+ (R00216, EC 1.1.1.40). Catalysed by malate dehydrogenase (oxaloacetate-decarboxylating)(NADP+): me1 (115021809), me3 (115025984).
- Sulfate <=> Adenylyl sulfate. ATP + Sulfate <=> Diphosphate + Adenylyl sulfate (R00529, EC 2.7.7.4). Catalysed by 3'-phosphoadenosine 5'-phosphosulfate synthase: papss1 (115012445), 115020069.
- Adenylyl sulfate <=> 3'-Phosphoadenylyl sulfate. ATP + Adenylyl sulfate <=> ADP + 3'-Phosphoadenylyl sulfate (R00509, EC 2.7.1.25). Catalysed by 3'-phosphoadenosine 5'-phosphosulfate synthase: papss1, 115020069.
- UDP-alpha-D-galactose <=> UDP-glucose. UDP-glucose <=> UDP-alpha-D-galactose (R00291, EC 5.1.3.2). Catalysed by UDP-glucose 4-epimerase: gale (115027379).
- [Lipoyl-carrier protein E2]-N6-octanoyl-L-lysine <=> Enzyme N6-(dihydrolipoyl)lysine. [Lipoyl-carrier protein E2]-N6-octanoyl-L-lysine + [Fe-S] cluster scaffold protein carrying a [4Fe-4S]2+ cluster + 2 S-Adenosyl-L-methionine + 2 Reduced [2Fe-2S] ferredoxin + 8 H+ <=> Enzyme N6-(dihydrolipoyl)lysine + [Fe-S] cluster scaffold protein + 2 Hydrogen sulfide + 4 Fe2+ + 2 L-Methionine + 2 5'-Deoxyadenosine + 2 Oxidized [2Fe-2S] ferredoxin (R12423, EC 2.8.1.8). Catalysed by lipoyl synthase: lias.
- 2,5-Dioxopentanoate <=> 2-Oxoglutarate. 2,5-Dioxopentanoate + NADP+ + H2O <=> 2-Oxoglutarate + NADPH + H+ (R00264, EC 1.2.1.3). Catalysed by aldehyde dehydrogenase (NAD+): aldh16a1, aldh3a2a, 115018178, aldh3a2b.
- Phenylpyruvate <=> L-Phenylalanine. L-Phenylalanine + 2-Oxoglutarate <=> Phenylpyruvate + L-Glutamate (R00694, EC 2.6.1.1, 2.6.1.5). Catalysed by tyrosine aminotransferase: tat; aspartate aminotransferase, cytoplasmic: got1l1, got1; aspartate aminotransferase, mitochondrial: got2.
- Phosphatidate <=> CDP-diacylglycerol. CTP + Phosphatidate <=> Diphosphate + CDP-diacylglycerol (R01799, EC 2.7.7.41). Catalysed by phosphatidate cytidylyltransferase: cds1 (115013430), cds2 (115014052).
- D-Mannose 6-phosphate <=> 3-Deoxy-D-glycero-D-galacto-non-2-ulopyranosonate 9-phosphate. Phosphoenolpyruvate + D-Mannose 6-phosphate + H2O <=> 3-Deoxy-D-glycero-D-galacto-non-2-ulopyranosonate 9-phosphate + Orthophosphate (R11439, EC 2.5.1.132). Catalysed by sialic acid synthase: 115010173, nansa.
- 3-Deoxy-D-glycero-D-galacto-non-2-ulopyranosonate <=> CMP-3-deoxy-D-glycero-D-galacto-non-2-ulopyranosonate. CTP + 3-Deoxy-D-glycero-D-galacto-non-2-ulopyranosonate <=> Diphosphate + CMP-3-deoxy-D-glycero-D-galacto-non-2-ulopyranosonate (R11441, EC 2.7.7.92). Catalysed by N-acylneuraminate/3-deoxy-D-glycero-D-galacto-nononate cytidylyltransferase: cmasa.
- UDP-glucuronate <=> UDP-D-xylose. UDP-glucuronate <=> UDP-D-xylose + CO2 (R01384, EC 4.1.1.35). Catalysed by UDP-glucuronate decarboxylase: uxs1 (115026087).
- N-Acetyl-D-glucosamine <=> N-Acetyl-D-glucosamine 6-phosphate. ATP + N-Acetyl-D-glucosamine <=> ADP + N-Acetyl-D-glucosamine 6-phosphate (R01201, EC 2.7.1.59). Catalysed by N-acetylglucosamine kinase: nagk (115023425).
- L-Ornithine <=> Putrescine. L-Ornithine <=> Putrescine + CO2 (R00670, EC 4.1.1.17). Catalysed by ornithine decarboxylase: 115011851, odc1 (115027615).
- Glucosylceramide <=> Lactosylceramide. Glucosylceramide + UDP-alpha-D-galactose <=> Lactosylceramide + UDP (R03354, EC 2.4.1.274). Catalysed by beta-1,4-galactosyltransferase 6: b4galt6 (115006814); beta-1,4-galactosyltransferase 5: b4galt5 (115010532).
- Betaine aldehyde <=> Betaine. Betaine aldehyde + NAD+ + H2O <=> Betaine + NADH + 2 H+ (R02565, EC 1.2.1.8). Catalysed by aldehyde dehydrogenase family 7 member A1: aldh7a1.
- Betaine aldehyde <=> Betaine. Betaine aldehyde + NADP+ + H2O <=> Betaine + NADPH + 2 H+ (R02566, EC 1.2.1.8). Catalysed by aldehyde dehydrogenase family 7 member A1: aldh7a1.
- Lc3Cer <=> Paragloboside. UDP-D-galactose + Lc3Cer <=> UDP + Paragloboside (R05977, EC 2.4.1.275, 2.4.1.-). Catalysed by beta-1,4-galactosyltransferase 1: 115025593; beta-1,4-galactosyltransferase 2: b4galt2; beta-1,4-galactosyltransferase 3: b4galt3, 115020755; beta-1,4-galactosyltransferase 4: b4galt4 (115018943).
- L-Fucose 1-phosphate <=> GDP-L-fucose. GTP + L-Fucose 1-phosphate <=> Diphosphate + GDP-L-fucose (R01951, EC 2.7.7.30). Catalysed by fucose-1-phosphate guanylyltransferase: fpgt (115007271).
- Hexadecanoic acid <=> Palmitoyl-CoA. ATP + Hexadecanoic acid + CoA <=> AMP + Palmitoyl-CoA + Diphosphate (R01280, EC 6.2.1.3). Catalysed by long-chain-fatty-acid---CoA ligase: acsl1a (115008068), acsl2 (115013161), acsl4a (115014249), 115014670, acsl3 (115018118), acsl6 (115018648), acsl3b (115022674), acsl5 (115024262); long-chain-fatty-acid---CoA ligase: acsbg2 (115007084), acsbg1 (115009330), 115013089.
- Ubiquinone + NADH + H+ => Ubiquinol + NAD+. Ubiquinone + NADH + H+ + 4 H+ <=> Ubiquinol + NAD+ + 4 H+ (R11945, EC 7.1.1.2). Catalysed by NADH dehydrogenase (ubiquinone) Fe-S protein 1: 115019226, ndufs1 (115026214); NADH dehydrogenase (ubiquinone) Fe-S protein 2: ndufs2 (115023670); NADH dehydrogenase (ubiquinone) Fe-S protein 3: ndufs3 (115025990); NADH dehydrogenase (ubiquinone) Fe-S protein 7: ndufs7 (115007499); NADH dehydrogenase (ubiquinone) Fe-S protein 8: ndufs8b (115014212), ndufs8a (115020757); NADH dehydrogenase (ubiquinone) flavoprotein 1: 115015835, 115021381; NADH dehydrogenase (ubiquinone) flavoprotein 2: ndufv2 (115022904).
- Ubiquinone + Succinate <=> Ubiquinol + Fumarate (R13223, EC 1.3.5.1). Catalysed by succinate dehydrogenase (ubiquinone) flavoprotein subunit: sdha; succinate dehydrogenase (ubiquinone) iron-sulfur subunit: sdhb, 115010395.
- D-Ribose 5-phosphate <=> 5-Phospho-alpha-D-ribose 1-diphosphate. ATP + D-Ribose 5-phosphate <=> AMP + 5-Phospho-alpha-D-ribose 1-diphosphate (R01049, EC 2.7.6.1). Catalysed by ribose-phosphate pyrophosphokinase: prps1b (115014927), 115020436.
- (Glc)3 (GlcNAc)2 (Man)9 (PP-Dol)1 + Protein asparagine <=> Dolichyl diphosphate + (Glc)3 (GlcNAc)2 (Man)9 (Asn)1. Protein asparagine + G00008 <=> Dolichyl diphosphate + G00009 (R05976, EC 2.4.99.18). Catalysed by dolichyl-diphosphooligosaccharide---protein glycosyltransferase subunit 4: ost4 (115028807); dolichyl-diphosphooligosaccharide---protein glycosyltransferase: 115005154, stt3b (115015451), stt3a (115018593); dolichyl-diphosphooligosaccharide---protein glycosyltransferase subunit 1 (ribophorin I): rpn1 (115008619); dolichyl-diphosphooligosaccharide---protein glycosyltransferase subunit 2 (ribophorin II): rpn2 (115008725); dolichyl-diphosphooligosaccharide---protein glycosyltransferase subunit DAD1/OST2: dad1 (115022775); dolichyl-diphosphooligosaccharide---protein glycosyltransferase subunit DDOST/WBP1: ddost (115011408).
- ADP + Orthophosphate <=> ATP + H2O. ATP + H2O <=> ADP + Orthophosphate (R00086, EC 3.6.1.15, 3.6.1.5). Catalysed by apyrase: entpd3 (115021522), entpd1 (115024819); nucleoside-triphosphatase: ntpcr (115020518).
- Malonyl-[acyl-carrier protein] + Hexadecanoyl-[acp] <=> 3-Oxostearoyl-[acp]. Hexadecanoyl-[acp] + Malonyl-[acyl-carrier protein] <=> 3-Oxostearoyl-[acp] + Acyl-carrier protein + CO2 (R07762, EC 2.3.1.179, 2.3.1.199). Catalysed by 3-oxoacyl-[acyl-carrier-protein] synthase II: oxsm; elongation of very long chain fatty acids protein 6: elovl6 (115014311), 115025054.
- Octanoyl-[acp] <=> Octanoic acid. Octanoyl-[acp] + H2O <=> Acyl-carrier protein + Octanoic acid (R08157, EC 3.1.2.21). Catalysed by medium-chain acyl-[acyl-carrier-protein] hydrolase: olah.
- Decanoyl-[acp] <=> Decanoic acid. Decanoyl-[acp] + H2O <=> Acyl-carrier protein + Decanoic acid (R08158, EC 3.1.2.21). Catalysed by medium-chain acyl-[acyl-carrier-protein] hydrolase: olah.
- Hexadecanoic acid <=> Palmitoyl-CoA. Palmitoyl-CoA + H2O <=> CoA + Hexadecanoic acid (R01274, EC 3.1.2.2, 3.1.2.22). Catalysed by acyl-coenzyme A thioesterase 1/2/4: acot20 (115004060), 115021943, 115022647, 115022648, 115022675, 115022676, 115022697, 115022735; palmitoyl-protein thioesterase: ppt1 (115015343), ppt2b (115015466), 115021168; acyl-coenzyme A thioesterase 7: acot7 (115011378).
- Palmitoyl-CoA + Retinol <=> CoA + Retinyl palmitate (R02367, EC 2.3.1.76). Catalysed by diacylglycerol O-acyltransferase 1: 115009812, dgat1a, dgat1b.
- Links Retinyl palmitate and Hexadecanoic acid + Retinol. Retinyl palmitate + H2O <=> Retinol + Hexadecanoic acid (R02368, EC 3.1.1.-). Catalysed by patatin-like phospholipase domain-containing protein 4: pnpla4 (115021776).
- Retinol <=> Retinal. Retinol + NAD+ <=> Retinal + NADH + H+ (R02124, EC 1.1.1.1, 1.1.1.105). Catalysed by S-(hydroxymethyl)glutathione dehydrogenase / alcohol dehydrogenase: 115014975, 115014977, 115027239, 115027285, 115027329, 115027339, 115027340; all-trans-retinol dehydrogenase (NAD+): sdr16c5a (115022156); dehydrogenase/reductase SDR family member 7C: dhrs7ca (115012497), dhrs7cb (115024398).
- Retinal <=> beta-Carotene. beta-Carotene + Oxygen <=> 2 Retinal (R00032, EC 1.13.11.63). Catalysed by beta-carotene 15,15'-dioxygenase: bco1l (115004956), bco1 (115025671).
- Retinal <=> Retinoate. Retinal + NAD+ + H2O <=> Retinoate + NADH + H+ (R02123, EC 1.2.1.36). Catalysed by retinal dehydrogenase: aldh1a3 (115004864), aldh1a1 (115013264), aldh1a2 (115025071).
- Retinoate <=> all-trans-4-Hydroxyretinoic acid. Retinoate + [Reduced NADPH---hemoprotein reductase] + Oxygen <=> all-trans-4-Hydroxyretinoic acid + [Oxidized NADPH---hemoprotein reductase] + H2O (R08392, EC 1.14.14.1, 1.14.14.-). Catalysed by cytochrome P450 family 3 subfamily A: 115008590, 115008600, 115010822, 115010832, 115020285; cytochrome P450 family 26 subfamily A: cyp26a1 (115024622); cytochrome P450 family 26 subfamily B: cyp26b1 (115023704); cytochrome P450 family 26 subfamily C: cyp26c1 (115005541).
- Retinal <=> Retinoate. Retinal + Oxygen + H2O <=> Retinoate + Hydrogen peroxide (R02125, EC 1.2.3.1). Catalysed by aldehyde oxidase: 115018359, 115021409.
- Links Retinol and Retinyl ester. Acyl-CoA + Retinol <=> CoA + Retinyl ester (R02366, EC 2.3.1.76). Catalysed by diacylglycerol O-acyltransferase 1: 115009812, dgat1a, dgat1b.
- Links Retinyl ester and 11-cis-Retinol. Retinyl ester + H2O <=> 11-cis-Retinol + Fatty acid (R08388, EC 3.1.1.64). Catalysed by retinoid isomerohydrolase / lutein isomerase: rpe65c (115006939), rpe65a (115022075).
- 11-cis-Retinol <=> 11-cis-Retinyl palmitate. Palmitoyl-CoA + 11-cis-Retinol <=> CoA + 11-cis-Retinyl palmitate (R08381, EC 2.3.1.76). Catalysed by diacylglycerol O-acyltransferase 1: 115009812, dgat1a, dgat1b.
- 11-cis-Retinol <=> 11-cis-Retinyl palmitate. Palmitoylphosphatidylcholine + 11-cis-Retinol <=> 11-cis-Retinyl palmitate + 2-Acyl-sn-glycero-3-phosphocholine (R08389, EC 2.3.1.135). Catalysed by phosphatidylcholine-retinol O-acyltransferase: lrata (115012347), 115012675.
- Retinol <=> Retinal. Retinol + NADP+ <=> Retinal + NADPH + H+ (R08379, EC 1.1.1.300, 1.1.1.-). Catalysed by short-chain dehydrogenase/reductase 3: dhrs3b (115007670); dehydrogenase/reductase SDR family member 4: dhrs4 (115023517); retinol dehydrogenase 8: 115007243, rdh8a (115012295), 115018957; retinol dehydrogenase 12: 115009997, 115025135, 115025621, 115025622, rdh12l (115025695), rdh12 (115027004); retinol dehydrogenase 13: rdh13 (115025015).
- Links Retinol and Retinyl ester. Phosphatidylcholine + Retinol <=> 2-Acyl-sn-glycero-3-phosphocholine + Retinyl ester (R08387, EC 2.3.1.135). Catalysed by phosphatidylcholine-retinol O-acyltransferase: lrata, 115012675.
- CoA <=> Acyl-carrier protein. CoA + Apo-[acyl-carrier protein] <=> Adenosine 3',5'-bisphosphate + Acyl-carrier protein (R01625, EC 2.7.8.-). Catalysed by 4'-phosphopantetheinyl transferase: aasdhppt (115017912).
- Pantetheine 4'-phosphate <=> Dephospho-CoA. Dephospho-CoA + H2O <=> Pantetheine 4'-phosphate + AMP (R03036, EC 3.6.1.9). Catalysed by ectonucleotide pyrophosphatase/phosphodiesterase family member 1/3: enpp1 (115003940), 115016068.
- Acetyl-CoA <=> Malonyl-CoA. Malonyl-CoA <=> Acetyl-CoA + CO2 (R00233, EC 4.1.1.9). Catalysed by malonyl-CoA decarboxylase: mlycd (115009985).
- Malonyl-CoA <=> Very-long-chain 3-oxoacyl-CoA. Very-long-chain acyl-CoA + Malonyl-CoA <=> Very-long-chain 3-oxoacyl-CoA + CO2 + CoA (R10825, EC 2.3.1.199). Catalysed by elongation of very long chain fatty acids protein 6: elovl6, 115025054; elongation of very long chain fatty acids protein 5: elovl5 (115019963); elongation of very long chain fatty acids protein 1: elovl1b (115006857), elovl1a (115021994); elongation of very long chain fatty acids protein 4: 115003755, elovl8b (115006739), elovl4a (115021097), elovl8a (115022399); elongation of very long chain fatty acids protein 7: elovl7a (115013293).
- Acetoacetyl-CoA <=> Acetoacetate. Succinyl-CoA + Acetoacetate <=> Succinate + Acetoacetyl-CoA (R00410, EC 2.8.3.5). Catalysed by 3-oxoacid CoA-transferase: oxct1a (115013186).
- Acetoacetyl-CoA <=> Acetoacetate. ATP + Acetoacetate + CoA <=> AMP + Diphosphate + Acetoacetyl-CoA (R01357, EC 6.2.1.16). Catalysed by acetoacetyl-CoA synthetase: aacs (115013090).
- Cholesterol <=> Cholesterol sulfate. Cholesterol + 3'-Phosphoadenylyl sulfate <=> Cholesterol sulfate + Adenosine 3',5'-bisphosphate (R08977, EC 2.8.2.2). Catalysed by alcohol sulfotransferase: sult2st3 (115021503), 115024401.
- Cholesterol <=> 7-Dehydrocholesterol. Cholesterol + Oxygen + NADH + H+ <=> 7-Dehydrocholesterol + NAD+ + 2 H2O (R11007, EC 1.14.19.21). Catalysed by cholesterol 7-desaturase: 115016994.
- Cholesterol <=> 7-Dehydrocholesterol. Cholesterol + Oxygen + NADPH + H+ <=> 7-Dehydrocholesterol + NADP+ + 2 H2O (R11008, EC 1.14.19.21). Catalysed by cholesterol 7-desaturase: 115016994.
- 3alpha,7alpha-Dihydroxy-5beta-cholestane <=> 3alpha,7alpha,12alpha-Trihydroxy-5beta-cholestane. 3alpha,7alpha-Dihydroxy-5beta-cholestane + [Reduced NADPH---hemoprotein reductase] + Oxygen <=> 3alpha,7alpha,12alpha-Trihydroxy-5beta-cholestane + [Oxidized NADPH---hemoprotein reductase] + H2O (R07204, EC 1.14.14.139). Catalysed by sterol 12-alpha-hydroxylase: 115022806.
- Episterol <=> 5,7,24(28)-Ergostatrienol. Episterol + 2 Ferrocytochrome b5 + Oxygen + 2 H+ <=> 5,7,24(28)-Ergostatrienol + 2 Ferricytochrome b5 + 2 H2O (R07505). Catalysed by Delta7-sterol 5-desaturase: 115009867, 115019205.
- 24-Methylenecholesterol <=> 24-epi-Campesterol. 24-Methylenecholesterol + NADPH + H+ <=> 24-epi-Campesterol + NADP+ (R11096, EC 1.3.1.-). Catalysed by Delta24-sterol reductase: dhcr24.
- Carnosine <=> beta-Alanyl-N(pi)-methyl-L-histidine. S-Adenosyl-L-methionine + Carnosine <=> S-Adenosyl-L-homocysteine + beta-Alanyl-N(pi)-methyl-L-histidine (R02144, EC 2.1.1.22). Catalysed by carnosine N-methyltransferase: carnmt1 (115013510).
- beta-Alanine <=> Carnosine. Carnosine + H2O <=> beta-Alanine + L-Histidine (R01166, EC 3.4.13.18). Catalysed by cytosolic nonspecific dipeptidase: cndp2 (115016153).
- 3-Oxopropanoate <=> beta-Alanine. beta-Alanine + 2-Oxoglutarate <=> 3-Oxopropanoate + L-Glutamate (R00908, EC 2.6.1.19). Catalysed by 4-aminobutyrate aminotransferase / (S)-3-amino-2-methylpropionate transaminase: abat.
- Propanoyl-CoA <=> (S)-Methylmalonyl-CoA. (S)-Methylmalonyl-CoA <=> Propanoyl-CoA + CO2 (R00923, EC 4.1.1.-). Catalysed by ethylmalonyl-CoA/methylmalonyl-CoA decarboxylase: echdc1 (115021294).
- Methylmalonate <=> (R)-Methylmalonyl-CoA. Methylmalonate + CoA + ATP <=> (R)-Methylmalonyl-CoA + AMP + Diphosphate (R03383, EC 6.2.1.-). Catalysed by malonyl-CoA/methylmalonyl-CoA synthetase: acsf3 (115006343).
- Propanoyl-CoA <=> 2-Methylacetoacetyl-CoA. Propanoyl-CoA + Acetyl-CoA <=> CoA + 2-Methylacetoacetyl-CoA (R00927, EC 2.3.1.16). Catalysed by acetyl-CoA acyltransferase 2: acaa2; acetyl-CoA acyltransferase: hadhb; acetyl-CoA acyltransferase 1: acaa1.
- 2,5-Dichloro-4-oxohex-2-enedioate <=> 2,5-Dichloro-carboxymethylenebut-2-en-4-olide. 2,5-Dichloro-carboxymethylenebut-2-en-4-olide + H2O <=> 2,5-Dichloro-4-oxohex-2-enedioate (R06835, EC 3.1.1.45). Catalysed by carboxymethylenebutenolidase: cmbl (115025299).
- L-Glutamate <=> L-Glutamine. L-Glutamine + H2O <=> L-Glutamate + Ammonia (R00256, EC 3.5.1.2, 6.3.5.5). Catalysed by glutaminase: gls2b (115008137), 115010708, glsa (115017326), glsb (115025986); carbamoyl-phosphate synthase / aspartate carbamoyltransferase / dihydroorotase: 115028885.
- 2-Oxoglutarate <=> L-Glutamate. L-Glutamate + NAD+ + H2O <=> 2-Oxoglutarate + Ammonia + NADH + H+ (R00243, EC 1.4.1.3). Catalysed by glutamate dehydrogenase (NAD(P)+): 115024359, 115024850.
- Glycine + 2-Oxoglutarate <=> Glyoxylate + L-Glutamate. Glycine + H2O + Oxygen <=> Glyoxylate + Ammonia + Hydrogen peroxide (R00366, EC 1.4.3.3). Catalysed by D-amino-acid oxidase: dao (115013833).
- Glyoxylate <=> Glycolate. Glycolate + NADP+ <=> Glyoxylate + NADPH + H+ (R00465, EC 1.1.1.79). Catalysed by glyoxylate/hydroxypyruvate reductase: grhprb, grhpra.
- (4R)-4-Hydroxy-2-oxoglutarate <=> L-erythro-4-Hydroxyglutamate. L-erythro-4-Hydroxyglutamate + 2-Oxoglutarate <=> (4R)-4-Hydroxy-2-oxoglutarate + L-Glutamate (R05052, EC 2.6.1.1). Catalysed by aspartate aminotransferase, cytoplasmic: got1l1, got1; aspartate aminotransferase, mitochondrial: got2.
- L-Serine + Glyoxylate <=> Glycine + Hydroxypyruvate. L-Serine + Pyruvate <=> Hydroxypyruvate + L-Alanine (R00585, EC 2.6.1.51). Catalysed by alanine-glyoxylate transaminase / serine-glyoxylate transaminase / serine-pyruvate transaminase: agxta, agxtb.
- Pyridoxine <=> Pyridoxine phosphate. ATP + Pyridoxine <=> ADP + Pyridoxine phosphate (R01909, EC 2.7.1.35). Catalysed by pyridoxine kinase: pdxkb (115020177), 115026705.
- Pyridoxine <=> Pyridoxine phosphate. Pyridoxine + Orthophosphate <=> Pyridoxine phosphate + H2O (R01911, EC 3.1.3.74). Catalysed by pyridoxal phosphatase: pdxp (115013332); pyridoxal phosphate phosphatase PHOSPHO2: phospho2 (115006336).
- Hydroxypyruvate <=> 2-Hydroxy-3-oxopropanoate (R01394, EC 5.3.1.22). Catalysed by hydroxypyruvate isomerase: hyi (115007516).
- Glycine <=> L-2-Amino-3-oxobutanoic acid. Acetyl-CoA + Glycine <=> CoA + L-2-Amino-3-oxobutanoic acid (R00371, EC 2.3.1.29). Catalysed by glycine C-acetyltransferase: gcat (115012532).
- Glycine <=> L-Threonine. L-Threonine <=> Glycine + Acetaldehyde (R00751, EC 4.1.2.48). Catalysed by threonine aldolase: tha1 (115024638).
- L-Threonine <=> L-2-Amino-3-oxobutanoic acid. L-Threonine + NAD+ <=> L-2-Amino-3-oxobutanoic acid + NADH + H+ (R01465, EC 1.1.1.103). Catalysed by threonine 3-dehydrogenase: tdh (115003821), 115018011, tdh2 (115027774).
- L-Aspartate <=> N-Acetyl-L-aspartate. Acetyl-CoA + L-Aspartate <=> CoA + N-Acetyl-L-aspartate (R00487, EC 2.3.1.17). Catalysed by aspartate N-acetyltransferase: 115013875, aspnat (115023755).
- L-Aspartate <=> N-Acetyl-L-aspartate. N-Acetyl-L-aspartate + H2O <=> Acetate + L-Aspartate (R00488, EC 3.5.1.15). Catalysed by aspartoacylase: aspa (115018766).
- D-Aspartate <=> Oxaloacetate. D-Aspartate + H2O + Oxygen <=> Oxaloacetate + Ammonia + Hydrogen peroxide (R00359, EC 1.4.3.1). Catalysed by D-aspartate oxidase: ddo (115004877).
- Acetate <=> Acetyl adenylate. ATP + Acetate <=> Diphosphate + Acetyl adenylate (R00316, EC 6.2.1.1). Catalysed by acetyl-CoA synthetase: 115003462, 115010862, acss2l.
- Acetyl adenylate <=> Acetyl-CoA. Acetyl adenylate + CoA <=> AMP + Acetyl-CoA (R00236, EC 6.2.1.1). Catalysed by acetyl-CoA synthetase: 115003462, 115010862, acss2l.
- Acetaldehyde <=> Acetate. Acetaldehyde + NAD+ + H2O <=> Acetate + NADH + H+ (R00710, EC 1.2.1.3). Catalysed by aldehyde dehydrogenase (NAD+): aldh16a1, aldh3a2a, 115018178, aldh3a2b; aldehyde dehydrogenase family 9 member A1: aldh9a1a.1, aldh9a1b; aldehyde dehydrogenase family 7 member A1: aldh7a1.
- Acetaldehyde <=> Acetate. Acetaldehyde + NADP+ + H2O <=> Acetate + NADPH + H+ (R00711, EC 1.2.1.5). Catalysed by aldehyde dehydrogenase (NAD(P)+): aldh3b4.
- Pyruvate <=> (R)-Lactate. (R)-Lactate + 2 Ferricytochrome c <=> Pyruvate + 2 Ferrocytochrome c + 2 H+ (R00197, EC 1.1.2.4). Catalysed by D-lactate dehydrogenase (cytochrome): ldhd (115009583).
- Acetyl phosphate <=> Acetate. Acetyl phosphate + H2O <=> Acetate + Orthophosphate (R00317, EC 3.6.1.7). Catalysed by acylphosphatase: acyp2 (115020158), acyp1 (115027403).
- Pyruvate <=> Acetyl-CoA. Pyruvate + CoA + NAD+ <=> Acetyl-CoA + CO2 + NADH + H+ (R00209, EC 1.2.1.104). Catalysed by pyruvate dehydrogenase E1 component subunit alpha: 115004705, 115018979; pyruvate dehydrogenase E1 component subunit beta: pdhb (115008786); dihydrolipoyl dehydrogenase: dld; pyruvate dehydrogenase E2 component (dihydrolipoyllysine-residue acetyltransferase): dlat (115018602).
- Pyruvate <=> (S)-Lactate. (S)-Lactate + NAD+ <=> Pyruvate + NADH + H+ (R00703, EC 1.1.1.27). Catalysed by L-lactate dehydrogenase: ldha (115009533), 115009604, ldhba (115028438).
- Pyruvate <=> L-Cysteine. L-Cysteine + H2O <=> Hydrogen sulfide + Pyruvate + Ammonia (R00782, EC 4.4.1.1, 4.4.1.13). Catalysed by kynurenine---oxoglutarate transaminase / cysteine-S-conjugate beta-lyase / glutamine---phenylpyruvate transaminase: kyat3; cystathionine gamma-lyase: cth.
- L-Cystine <=> Thiocysteine. L-Cystine + H2O <=> Pyruvate + Ammonia + Thiocysteine (R02408, EC 4.4.1.1, 4.4.1.13). Catalysed by kynurenine---oxoglutarate transaminase / cysteine-S-conjugate beta-lyase / glutamine---phenylpyruvate transaminase: kyat3; cystathionine gamma-lyase: cth.
- L-Cysteate <=> 3-Sulfopyruvate. L-Cysteate + 2-Oxoglutarate <=> 3-Sulfopyruvate + L-Glutamate (R02433, EC 2.6.1.1). Catalysed by aspartate aminotransferase, cytoplasmic: got1l1, got1; aspartate aminotransferase, mitochondrial: got2.
- Pyruvate <=> Mercaptopyruvate. Mercaptopyruvate + Thioredoxin <=> Hydrogen sulfide + Pyruvate + Thioredoxin disulfide (R03105, EC 2.8.1.2). Catalysed by thiosulfate/3-mercaptopyruvate sulfurtransferase: mpst (115012748), 115012749.
- Mercaptopyruvate <=> L-Cysteine. L-Cysteine + 2-Oxoglutarate <=> Mercaptopyruvate + L-Glutamate (R00895, EC 2.6.1.3). Catalysed by cysteine transaminase: zgc:110843 (115015191).
- 3-Sulfinylpyruvate <=> 3-Sulfino-L-alanine. 3-Sulfino-L-alanine + 2-Oxoglutarate <=> 3-Sulfinylpyruvate + L-Glutamate (R02619, EC 2.6.1.1). Catalysed by aspartate aminotransferase, cytoplasmic: got1l1, got1; aspartate aminotransferase, mitochondrial: got2.
- 3-Sulfino-L-alanine <=> L-Cysteine. L-Cysteine + Oxygen <=> 3-Sulfino-L-alanine (R00893, EC 1.13.11.20). Catalysed by cysteine dioxygenase: cdo1 (115014013).
- L-Cysteine + [Enzyme]-cysteine <=> [Enzyme]-S-sulfanylcysteine. [Enzyme]-cysteine + L-Cysteine <=> [Enzyme]-S-sulfanylcysteine + L-Alanine (R07460, EC 2.8.1.7). Catalysed by cysteine desulfurase: nfs1 (115008673).
- 3-Sulfino-L-alanine <=> Hypotaurine. 3-Sulfino-L-alanine <=> Hypotaurine + CO2 (R02466, EC 4.1.1.15, 4.1.1.29). Catalysed by glutamate decarboxylase: 115022477, gad3, gad2, gad1; sulfinoalanine decarboxylase / aspartate 1-decarboxylase: csad.
- Taurine <=> L-Cysteate. L-Cysteate <=> Taurine + CO2 (R01682, EC 4.1.1.15, 4.1.1.29). Catalysed by glutamate decarboxylase: 115022477, gad3, gad2, gad1; sulfinoalanine decarboxylase / aspartate 1-decarboxylase: csad.
- Hypotaurine <=> Taurine. Hypotaurine + NADPH + H+ + Oxygen <=> Taurine + NADP+ + H2O (R12959, EC 1.8.1.-). Catalysed by dimethylaniline monooxygenase (N-oxide forming) / hypotaurine monooxygenase: 115006680, 115007038, 115007068.
- Mercaptopyruvate <=> L-Cysteine. L-Cysteine + 2-Oxoglutarate <=> Mercaptopyruvate + Glutamate (R00896, EC 2.6.1.1). Catalysed by aspartate aminotransferase, cytoplasmic: got1l1, got1; aspartate aminotransferase, mitochondrial: got2.
- Phosphoenolpyruvate <=> Pyruvate. Nucleoside triphosphate + Pyruvate <=> NDP + Phosphoenolpyruvate (R02320, EC 2.7.1.40). Catalysed by pyruvate kinase: pkmb, pklr, pkma.
- Oxaloacetate <=> L-Aspartate. L-Aspartate + H2O + Oxygen <=> Oxaloacetate + Ammonia + Hydrogen peroxide (R00357, EC 1.4.3.2). Catalysed by L-amino-acid oxidase: il4i1, 115024066.
- 2-Oxoglutarate <=> Succinyl-CoA. 2-Oxoglutarate + CoA + NAD+ <=> Succinyl-CoA + CO2 + NADH + H+ (R08549, EC 1.2.1.105). Catalysed by 2-oxoglutarate dehydrogenase E1 component: ogdha, ogdhb, ogdhl; dihydrolipoyl dehydrogenase: dld; 2-oxoglutarate dehydrogenase E2 component (dihydrolipoamide succinyltransferase): 115003831, dlst.
- D-Glutamate <=> D-Glutamine. D-Glutamine + H2O <=> D-Glutamate + Ammonia (R01579, EC 3.5.1.2). Catalysed by glutaminase: gls2b, 115010708, glsa, glsb.
- trans,trans-Farnesyl diphosphate <=> Squalene. 2 trans,trans-Farnesyl diphosphate + NADPH + H+ <=> Squalene + 2 Diphosphate + NADP+ (R06223, EC 2.5.1.21). Catalysed by farnesyl-diphosphate farnesyltransferase: fdft1.
- Lanosterol <=> 4,4-Dimethyl-5alpha-cholesta-8,14,24-trien-3beta-ol. Lanosterol + 6 Reduced ferredoxin + 6 H+ + 3 Oxygen <=> 4,4-Dimethyl-5alpha-cholesta-8,14,24-trien-3beta-ol + Formate + 6 Oxidized ferredoxin + 4 H2O (R12323, EC 1.14.15.36). Catalysed by sterol 14alpha-demethylase: cyp51a1.
- Zymosterol <=> 5alpha-Cholesta-7,24-dien-3beta-ol (R04804, EC 5.3.3.5). Catalysed by cholestenol Delta-isomerase: ebp.
- Desmosterol <=> Cholesterol. Cholesterol + NADP+ <=> Desmosterol + H+ + NADPH (R01457, EC 1.3.1.72). Catalysed by Delta24-sterol reductase: dhcr24.
- 7-Dehydrodesmosterol <=> 7-Dehydrocholesterol. 7-Dehydrodesmosterol + NADPH + H+ <=> 7-Dehydrocholesterol + NADP+ (R07507, EC 1.3.1.72). Catalysed by Delta24-sterol reductase: dhcr24.
- Lathosterol <=> 5alpha-Cholesta-7,24-dien-3beta-ol. Lathosterol + NADP+ <=> 5alpha-Cholesta-7,24-dien-3beta-ol + NADPH + H+ (R05703, EC 1.3.1.72). Catalysed by Delta24-sterol reductase: dhcr24.
- 2-Methylpropanoyl-CoA <=> 2-Methylprop-2-enoyl-CoA. 2-Methylpropanoyl-CoA + Acceptor <=> 2-Methylprop-2-enoyl-CoA + Reduced acceptor (R02661, EC 1.3.8.5, 1.3.8.7, 1.3.99.-). Catalysed by acyl-CoA dehydrogenase: acadm; short-chain 2-methylacyl-CoA dehydrogenase: acadsb; isobutyryl-CoA dehydrogenase: acad8 (115017445).
- 2-Methylprop-2-enoyl-CoA <=> (S)-3-Hydroxyisobutyryl-CoA. 2-Methylprop-2-enoyl-CoA + H2O <=> (S)-3-Hydroxyisobutyryl-CoA (R04224, EC 4.2.1.17). Catalysed by enoyl-CoA hydratase: echs1; enoyl-CoA hydratase / 3-hydroxyacyl-CoA dehydrogenase / 3,2-trans-enoyl-CoA isomerase: ehhadh; enoyl-CoA hydratase / long-chain 3-hydroxyacyl-CoA dehydrogenase: hadhab.
- (S)-3-Hydroxyisobutyryl-CoA <=> (S)-3-Hydroxyisobutyrate. (S)-3-Hydroxyisobutyryl-CoA + H2O <=> CoA + (S)-3-Hydroxyisobutyrate (R05064, EC 3.1.2.4). Catalysed by 3-hydroxyisobutyryl-CoA hydrolase: hibch.
- (S)-3-Hydroxyisobutyrate <=> (S)-Methylmalonate semialdehyde. (S)-3-Hydroxyisobutyrate + NAD+ <=> (S)-Methylmalonate semialdehyde + NADH + H+ (R05066, EC 1.1.1.31). Catalysed by 3-hydroxyisobutyrate dehydrogenase: hibadha (115015965), hibadhb (115020884).
- (S)-Methylmalonate semialdehyde <=> Propanoyl-CoA. (S)-Methylmalonate semialdehyde + CoA + NAD+ <=> Propanoyl-CoA + CO2 + NADH + H+ (R00935, EC 1.2.1.27). Catalysed by malonate-semialdehyde dehydrogenase (acetylating) / methylmalonate-semialdehyde dehydrogenase: 115003833, aldh6a1.
- (S)-Methylmalonate semialdehyde <=> Methylmalonate. (S)-Methylmalonate semialdehyde + NAD+ + H2O <=> Methylmalonate + NADH + H+ (R03869, EC 1.2.1.3). Catalysed by aldehyde dehydrogenase (NAD+): aldh16a1, aldh3a2a, 115018178, aldh3a2b; aldehyde dehydrogenase family 9 member A1: aldh9a1a.1, aldh9a1b; aldehyde dehydrogenase family 7 member A1: aldh7a1.
